One subsystem of Mergem of draft translated to metanetx (mergem v1.1.0) (natJimenez/eukaryo_methods), a genome-scale metabolic model of an organism or community that the file does not name: 4 reactions and 32 genes.
The model file names no subsystems; reactions are grouped by the subsystem or pathway that their identifiers have in BiGG, VMH, KEGG or MetaCyc, so a group may be only a fragment of its pathway.

1. enolase
   2-phospho-D-glycerate <=> phosphoenolpyruvate + H2O  (cytosol)
   Genes: gp_EGW__ONE____THREE____SIX____THREE____THREE______FOUR____SIX______ONE__ or gp_EGV__NINE____EIGHT____FIVE____FOUR____EIGHT______FOUR____SIX______ONE__ or gp_EGW__ONE____THREE____SIX____THREE____TWO______FOUR____SIX______ONE__ or gp_EGW__ZERO____FIVE____ZERO____FIVE____SIX______FOUR____SIX______ONE__ or gp_EGV__NINE____SIX____SEVEN____ONE____ZERO______FOUR____SIX______ONE__ or gp_EGW__ZERO____ONE____EIGHT____SEVEN____THREE______FOUR____SIX______ONE__ or gp_EGW__ZERO____ONE____SEVEN____ONE____ZERO______FOUR____SIX______ONE__ or gp_EGV__NINE____TWO____NINE____SIX____NINE______FOUR____SIX______ONE__ or gp_EGV__NINE____NINE____FIVE____FIVE____ONE______FOUR____SIX______ONE__ or gp_EGV__NINE____EIGHT____ONE____FIVE____FOUR______FOUR____SIX______ONE__ or gp_EGW__ZERO____SEVEN____NINE____NINE____SIX______FOUR____SIX______ONE__ or gp_EGW__ONE____FIVE____ZERO____SIX____FIVE______FOUR____SIX______ONE__ or gp_EGV__NINE____THREE____ZERO____TWO____THREE______FOUR____SIX______ONE__ or gp_EGW__ONE____THREE____SIX____THREE____FOUR______FOUR____SIX______ONE__ or gp_EGV__NINE____TWO____ZERO____TWO____THREE______FOUR____SIX______ONE__ or gp_EGV__NINE____NINE____FIVE____FIVE____ZERO______FOUR____SIX______ONE__ or gp_EGV__NINE____SIX____FOUR____FOUR____NINE______FOUR____SIX______ONE__ or gp_EGV__NINE____THREE____NINE____FOUR____THREE______FOUR____SIX______ONE__

2. pyruvate kinase
   H+ + phosphoenolpyruvate + ADP => pyruvate + ATP  (cytosol)
   Genes: gp_EGW__ZERO____NINE____EIGHT____ONE____FOUR______FOUR____SIX______ONE__ or gp_EGV__NINE____FOUR____SIX____NINE____EIGHT______FOUR____SIX______ONE__ or gp_EGV__NINE____ONE____NINE____THREE____EIGHT______FOUR____SIX______ONE__ or gp_EGW__ZERO____FOUR____FIVE____TWO____FIVE______FOUR____SIX______ONE__ or gp_EGV__NINE____EIGHT____ZERO____SEVEN____SEVEN______FOUR____SIX______ONE__ or gp_EGW__ZERO____FOUR____SEVEN____THREE____TWO______FOUR____SIX______ONE__ or gp_EGW__ONE____FIVE____ONE____TWO____FIVE______FOUR____SIX______ONE__

3. phosphoglycerate mutase
   2-phospho-D-glycerate <=> 3-phospho-D-glycerate  (cytosol)
   Genes: gp_EGV__NINE____EIGHT____FOUR____ZERO____FOUR______FOUR____SIX______ONE__ or gp_EGW__ZERO____EIGHT____SIX____ONE____NINE______FOUR____SIX______ONE__ or gp_EGV__NINE____THREE____FOUR____SEVEN____FOUR______FOUR____SIX______ONE__ or gp_EGW__ONE____FOUR____ZERO____FIVE____FOUR______FOUR____SIX______ONE__ or gp_EGV__NINE____NINE____TWO____EIGHT____TWO______FOUR____SIX______ONE__

4. gluconolactonase
   D-glucono-1,5-lactone + H2O => H+ + D-gluconate  (cytosol)
   Genes: gp_EGV__NINE____FIVE____SIX____ONE____SEVEN______FOUR____SIX______ONE__ or gp_EGW__ZERO____FOUR____NINE____EIGHT____FIVE______FOUR____SIX______ONE__

Subsystem: Entner-Doudoroff pathway III (semi-phosphorylative)